A KEGG organism pathway
Organism: Xanthomonas citri subsp. citri Aw12879 (Prokaryotes > Bacteria > other Gammaproteobacteria > Xanthomonas)
The steps and any description are KEGG's general ones. This genome's genes are matched to them by orthology.

[Reactions]
- Urea => Urea-1-carboxylate. ATP + Urea + HCO3- <=> ADP + Orthophosphate + Urea-1-carboxylate (R00774, EC 6.3.4.6). Catalysed by urea/guanidine carboxylase: accC (XCAW_04698).
- Urea-1-carboxylate => CO2. Urea-1-carboxylate + H2O <=> 2 CO2 + 2 Ammonia (R00005, EC 3.5.1.54). Catalysed by allophanate hydrolase: gatA (XCAW_04699).
- ATP + Guanidine + HCO3- <=> ADP + Orthophosphate + Carboxyguanidine (R13626, EC 6.3.4.26). Catalysed by urea/guanidine carboxylase: accC.

Name of this pathway: Atrazine degradation - Xanthomonas citri subsp. citri Aw12879
KEGG pathway xci00791
Class: Metabolism > Xenobiotics biodegradation and metabolism
